Citrate cycle (TCA cycle) in Streptococcus parasanguinis (strain ATCC 15912 / DSM 6778 / CIP 104372 / LMG 14537)
Subsystem of Path2Models BMID000000140679, a genome-scale metabolic model of Streptococcus parasanguinis (strain ATCC 15912 / DSM 6778 / CIP 104372 / LMG 14537). It holds 18 reactions and 11 genes.
The model assigns no subsystems; reactions are grouped by the KEGG pathway of their KEGG reaction, so a group may be only a fragment of its pathway. Arrows are two-way because the pipeline did not curate directions.

- succinate(2-) + Ubiquinone ⇌ Ubiquinol + fumarate(2-) in the intracellular. Succinate:ubiquinone oxidoreductase (EC 1.3.5.1), encoded by HMPREF0833_RS03845 [HMPREF0833_10770].
- H2O + fumarate(2-) ⇌ (S)-malate in the intracellular. (S)-malate hydro-lyase (fumarate-forming) (EC 4.2.1.2), no gene assigned.
- H(+) + NADH(2-) + oxaloacetate ⇌ NAD(+) + (S)-malate in the intracellular. (S)-malate:NAD+ oxidoreductase (EC 1.1.1.299, 1.1.1.37, 1.1.1.38), encoded by MetaCyc_GI5E_461_MONOMER.
- H(+) + NADH(2-) + Enzyme N6-(lipoyl)lysine ⇌ dihydrolipoylprotein + NAD(+) in the intracellular. enzyme N6-(dihydrolipoyl)lysine:NAD+ oxidoreductase (EC 1.8.1.4), encoded by lpdA [HMPREF0833_10511] or HMPREF0833_RS02600 [HMPREF0833_10512] or HMPREF0833_RS02605 [HMPREF0833_10513] or HMPREF0833_RS02610 [HMPREF0833_10514].
- dihydrolipoylprotein + acetyl-CoA(4-) ⇌ CoA + [Dihydrolipoyllysine-residue acetyltransferase] S-acetyldihydrolipoyllysine in the intracellular. acetyl-CoA:enzyme N6-(dihydrolipoyl)lysine S-acetyltransferase (EC 2.3.1.12), encoded by HMPREF0833_RS02600 [HMPREF0833_10512] or lpdA [HMPREF0833_10511] or HMPREF0833_RS02605 [HMPREF0833_10513] or HMPREF0833_RS02610 [HMPREF0833_10514].
- H(+) + [Dihydrolipoyllysine-residue acetyltransferase] S-acetyldihydrolipoyllysine + Thiamine diphosphate ⇌ 2-Hydroxyethyl-ThPP + Enzyme N6-(lipoyl)lysine in the intracellular. R03270 (EC 1.2.4.1), encoded by HMPREF0833_RS02605 [HMPREF0833_10513] or HMPREF0833_RS02610 [HMPREF0833_10514] or lpdA [HMPREF0833_10511] or HMPREF0833_RS02600 [HMPREF0833_10512].
- H(+) + H(+) + pyruvate + Thiamine diphosphate ⇌ CO(2) + 2-Hydroxyethyl-ThPP in the intracellular. pyruvate:thiamin diphosphate acetaldehydetransferase (decarboxylating) (EC 1.2.4.1, 2.2.1.6, 4.1.1.1), encoded by HMPREF0833_RS02605 [HMPREF0833_10513] or HMPREF0833_RS02610 [HMPREF0833_10514] or HMPREF0833_RS09590 [HMPREF0833_11916] or ilvN [HMPREF0833_11917] or lpdA [HMPREF0833_10511] or HMPREF0833_RS02600 [HMPREF0833_10512].
- H(+) + CO(2) + reduced ferredoxin + acetyl-CoA(4-) ⇌ CoA + oxidized ferredoxin + pyruvate in the intracellular. pyruvate:ferredoxin 2-oxidoreductase (CoA-acetylating) (EC 1.2.7.-, 1.2.7.1), encoded by lpdA [HMPREF0833_10511] or HMPREF0833_RS02600 [HMPREF0833_10512] or HMPREF0833_RS02605 [HMPREF0833_10513] or HMPREF0833_RS02610 [HMPREF0833_10514] or pflB [HMPREF0833_11223] or HMPREF0833_RS08605 [HMPREF0833_11716].
- 2 H(+) + CO(2) + 2 reduced ferredoxin + succinyl-CoA(5-) ⇌ CoA + 2 oxidized ferredoxin + 2-oxoglutarate in the intracellular. 2-oxoglutarate:ferredoxin oxidoreductase (decarboxylating) (EC 1.2.7.3), encoded by lpdA [HMPREF0833_10511].
- 2 H(+) + 2-oxoglutarate + Thiamine diphosphate ⇌ CO(2) + 3-Carboxy-1-hydroxypropyl-ThPP in the intracellular. R00621 (EC 1.2.4.2), encoded by lpdA [HMPREF0833_10511].
- [Dihydrolipoyllysine-residue succinyltransferase] S-succinyldihydrolipoyllysine + Thiamine diphosphate ⇌ 3-Carboxy-1-hydroxypropyl-ThPP + Enzyme N6-(lipoyl)lysine in the intracellular. R03316 (EC 1.2.4.2), encoded by lpdA [HMPREF0833_10511].
- CO(2) + ADP + phosphoenolpyruvate ⇌ ATP + oxaloacetate in the intracellular. ATP:oxaloacetate carboxy-lyase (transphosphorylating;phosphoenolpyruvate-forming) (EC 4.1.1.49), encoded by ppc [HMPREF0833_10860].
- H(+) + oxaloacetate + GTP ⇌ CO(2) + GDP(2-) + phosphoenolpyruvate in the intracellular. GTP:oxaloacetate carboxy-lyase (adding GTP;phosphoenolpyruvate-forming) (EC 4.1.1.32), encoded by ppc [HMPREF0833_10860].
- H(+) + CO(2) + phosphoenolpyruvate + IDP ⇌ ITP(3-) + oxaloacetate in the intracellular. ITP:oxaloacetate carboxy-lyase (adding ITP; phosphoenolpyruvate-forming) (EC 4.1.1.32, 4.1.1.49), encoded by ppc [HMPREF0833_10860].
- H2O + acetyl-CoA(4-) + oxaloacetate ⇌ H(+) + CoA + citrate in the intracellular. acetyl-CoA:oxaloacetate C-acetyltransferase (thioester-hydrolysing) (EC 2.3.3.1, 2.3.3.3, 4.1.3.7), no gene assigned.
- H2O + cis-aconitate(3-) ⇌ citrate in the intracellular. citrate hydro-lyase (cis-aconitate-forming) (EC 4.2.1.3, 4.2.1.4), no gene assigned.
- H(+) + oxalatosuccinate(3-) ⇌ CO(2) + 2-oxoglutarate in the intracellular. oxalosuccinate carboxy-lyase (2-oxoglutarate-forming) (EC 1.1.1.41, 1.1.1.42, 4.1.1.-), no gene assigned.
- dihydrolipoylprotein + succinyl-CoA(5-) ⇌ CoA + [Dihydrolipoyllysine-residue succinyltransferase] S-succinyldihydrolipoyllysine in the intracellular. succinyl-CoA:enzyme N6-(dihydrolipoyl)lysine S-succinyltransferase (EC 2.3.1.61), encoded by lpdA [HMPREF0833_10511].